One subsystem of GCF_000203855.3_ASM20385v3_genomic (zimmmermann-kogadeeva-group/GEMsembler), a genome-scale metabolic model of an organism or community that the file does not name: 7 reactions and 6 genes.

reaction | equation | compartment | EC | gene rule | PMID
L-Cysteine hydrogen-sulfide-lyase (deaminating; pyruvate-forming) | H2O + L-Cysteine -> H+ + Pyruvate + NH3 + H2S | cytosol | 4.4.1.13, 4.4.1.6, 4.4.1.8 | NC_004567.2_2447053_2445860 or NC_004567.2_3133074_3131914 or NC_004567.2_230756_229623 or NC_004567.2_2568684_2567560 or NC_004567.2_2346458_2345367 or NC_004567.2_2264337_2263063 | -
L-Cystine L-Cysteine-lyase (deaminating) | H2O + L-Cystine <-> Pyruvate + NH3 + Thiocysteine | cytosol | 4.4.1.13, 4.4.1.6, 4.4.1.8 | NC_004567.2_2447053_2445860 or NC_004567.2_3133074_3131914 or NC_004567.2_230756_229623 or NC_004567.2_2568684_2567560 or NC_004567.2_2346458_2345367 or NC_004567.2_2264337_2263063 | -
Cystathionine L-homocysteine-lyase (deaminating) | H2O + Cystathionine -> Pyruvate + NH3 + Homocysteine | cytosol | 4.4.1.13, 4.4.1.6, 4.4.1.8 | NC_004567.2_2447053_2445860 or NC_004567.2_3133074_3131914 or NC_004567.2_230756_229623 or NC_004567.2_2568684_2567560 or NC_004567.2_2346458_2345367 or NC_004567.2_2264337_2263063 | -
Selenocystathionine L-homocysteine-lyase (deaminating) | H2O + Selenocystathionine -> Pyruvate + NH3 + Selenohomocysteine | cytosol | 4.4.1.13, 4.4.1.6, 4.4.1.8 | NC_004567.2_2447053_2445860 or NC_004567.2_3133074_3131914 or NC_004567.2_230756_229623 or NC_004567.2_2568684_2567560 or NC_004567.2_2346458_2345367 or NC_004567.2_2264337_2263063 | -
S-Alkyl-L-cysteine alkylthiol-lyase (deaminating) | H2O + H+ + S-Alkyl-L-cysteine -> Pyruvate + NH3 + Alkyl thiol | cytosol | 4.4.1.13, 4.4.1.6, 4.4.1.8 | NC_004567.2_2447053_2445860 or NC_004567.2_3133074_3131914 or NC_004567.2_230756_229623 or NC_004567.2_2568684_2567560 or NC_004567.2_2346458_2345367 or NC_004567.2_2264337_2263063 | -
RS-CH2-CH(NH3+)COO- thiol-lyase (deaminating) | H2O + H+ + S-Aryl-L-cysteine -> Pyruvate + NH3 + RSH | cytosol | 4.4.1.13, 4.4.1.6, 4.4.1.8 | NC_004567.2_2447053_2445860 or NC_004567.2_3133074_3131914 or NC_004567.2_230756_229623 or NC_004567.2_2568684_2567560 or NC_004567.2_2346458_2345367 or NC_004567.2_2264337_2263063 | -
L-cystathionine L-homocysteine-lyase (deaminating; pyruvate-forming) | H2O + (2R)-2-azaniumyl-4-{[(2R)-2-azaniumyl-2-carboxylatoethyl]sulfanyl}butanoate -> Pyruvate + NH3 + Homocysteine | cytosol | 4.4.1.13, 4.4.1.6, 4.4.1.8 | NC_004567.2_2447053_2445860 or NC_004567.2_3133074_3131914 or NC_004567.2_230756_229623 or NC_004567.2_2568684_2567560 or NC_004567.2_2346458_2345367 or NC_004567.2_2264337_2263063 | -

Genes: NC_004567.2_2447053_2445860, NC_004567.2_3133074_3131914, NC_004567.2_230756_229623, NC_004567.2_2568684_2567560, NC_004567.2_2346458_2345367, NC_004567.2_2264337_2263063

Subsystem: glutathione-mediated detoxification I